reduced_model_S3 (LewisLabUCSD/iCHO3K): genome-scale metabolic model of an organism or community that the file does not name
File reduced_model_S3.mat in the GitHub repository LewisLabUCSD/iCHO3K.

The model has 5545 reactions, 3708 metabolites and 2539 genes. Metabolites by compartment: cytosol 1275, mitochondrion 717, endoplasmic reticulum 436, extracellular space 435, peroxisome 372, lysosome 227, Golgi apparatus 168, nucleus 77, mitochondrial intermembrane space 1.

Subsystems (reactions, genes):
- FATTY ACID METABOLISM: 1428, 131
- TRANSPORT, EXTRACELLULAR: 990, 223
- TRANSPORT, MITOCHONDRIAL: 323, 72
- EXTRACELLULAR EXCHANGE: 243, 0
- CHOLESTEROL METABOLISM: 190, 34
- NUCLEOTIDE METABOLISM: 177, 163
- TRANSPORT, ENDOPLASMIC RETICULAR: 133, 39
- UNASSIGNED: 119, 535
- EXCHANGE/DEMAND/SINK: 106, 44
- BILE ACID SYNTHESIS: 92, 55
- GLYCEROPHOSPHOLIPID METABOLISM: 82, 117
- KERATAN SULFATE METABOLISM: 75, 12
- TRANSPORT, PEROXISOMAL: 71, 28
- SPHINGOLIPID METABOLISM: 71, 115
- TRANSPORT, LYSOSOMAL: 70, 36
- EICOSANOID METABOLISM: 52, 44
- TRANSPORT, GOLGI APPARATUS: 49, 37
- INOSITOL PHOSPHATE METABOLISM: 48, 101
- GLYCOSPHINGOLIPID METABOLISM: 45, 61
- CHONDROITIN SULFATE DEGRADATION: 44, 13
- CHONDROITIN SYNTHESIS: 44, 40
- FOLATE METABOLISM: 42, 12
- TRANSPORT, NUCLEAR: 41, 3
- GLYCOLYSIS/GLUCONEOGENESIS: 40, 84
- PURINE METABOLISM: 39, 39
- TYROSINE METABOLISM: 36, 41
- PYRIMIDINE METABOLISM: 35, 32
- PENTOSE PHOSPHATE PATHWAY: 32, 30
- TRYPTOPHAN METABOLISM: 32, 49
- STEROID METABOLISM: 32, 34
- VALINE, LEUCINE, AND ISOLEUCINE METABOLISM: 31, 39
- N-GLYCAN METABOLISM: 30, 30
- ARGININE AND PROLINE METABOLISM: 29, 26
- O-GLYCAN SYNTHESIS: 27, 60
- NAD METABOLISM: 27, 49
- HEPARAN SULFATE DEGRADATION: 27, 8
- AMINOSUGAR METABOLISM: 25, 26
- PHOSPHATIDYLINOSITOL PHOSPHATE METABOLISM: 25, 25
- CITRIC ACID CYCLE: 22, 28
- UREA CYCLE: 22, 29
- KERATAN SULFATE SYNTHESIS: 22, 22
- PYRUVATE METABOLISM: 22, 34
- METHIONINE AND CYSTEINE METABOLISM: 21, 25
- FRUCTOSE AND MANNOSE METABOLISM: 21, 29
- GLYCINE, SERINE, ALANINE AND THREONINE METABOLISM: 20, 24
- LYSINE METABOLISM: 20, 48
- UBIQUINONE AND OTHER TERPENOID-QUINONE SYNTHESIS: 19, 7
- COA METABOLISM: 19, 13
- ANDROGEN AND ESTROGEN SYNTHESIS AND METABOLISM: 19, 33
- GLUTATHIONE METABOLISM: 16, 20
- PORPHYRIN METABOLISM: 15, 15
- BLOOD GROUP SYNTHESIS: 14, 15
- VITAMIN A METABOLISM: 14, 27
- TETRAHYDROBIOPTERIN METABOLISM: 14, 6
- GALACTOSE METABOLISM: 14, 21
- GLYOXYLATE AND DICARBOXYLATE METABOLISM: 12, 30
- BIOTIN METABOLISM: 12, 2
- ARACHIDONIC ACID METABOLISM: 12, 16
- PHENYLALANINE METABOLISM: 10, 30
- VITAMIN B6 METABOLISM: 10, 5
- ALANINE AND ASPARTATE METABOLISM: 9, 9
- BETA-ALANINE METABOLISM: 9, 23
- GLYCEROLIPID METABOLISM: 9, 20
- PROPANOATE METABOLISM: 9, 17
- CYTOCHROME METABOLISM: 9, 21
- GLUTAMATE METABOLISM: 8, 11
- STARCH AND SUCROSE METABOLISM: 8, 8
- INTRACELLULAR DEMAND: 8, 0
- BIOMASS: 6, 97
- PROTEIN ASSEMBLY: 6, 19
- GLYCOSYLPHOSPHATIDYLINOSITOL-ANCHOR BIOSYNTHESIS: 6, 6
- C5-BRANCHED DIBASIC ACID METABOLISM: 6, 4
- OXIDATIVE PHOSPHORYLATION: 5, 98
- SQUALENE AND CHOLESTEROL SYNTHESIS: 5, 5
- THIAMINE METABOLISM: 5, 2
- BUTANOATE METABOLISM: 5, 10
- HYALURONAN METABOLISM: 5, 9
- TAURINE AND HYPOTAURINE METABOLISM: 5, 6
- INTRACELLULAR SOURCE/SINK: 5, 0
- SELENOAMINO ACID METABOLISM: 4, 3
- PROTEIN DEGRADATION: 4, 1
- HISTIDINE METABOLISM: 3, 2
- PROTEIN MODIFICATION: 3, 199
- VITAMIN B2 METABOLISM: 3, 3
- NUCLEOTIDE SALVAGE PATHWAY: 3, 2
- CARNITINE SHUTTLE: 3, 2
- R GROUP SYNTHESIS: 3, 0
- D-ALANINE METABOLISM: 3, 3
- ROS DETOXIFICATION: 3, 2
- PENTOSE AND GLUCURONATE INTERCONVERSIONS: 2, 3
- GLYCAN AND GLYCOSAMINOGLYCAN METABOLISM: 2, 4
- ASCORBATE AND ALDARATE METABOLISM: 2, 3
- VITAMIN D METABOLISM: 2, 3
- METHIONINE METABOLISM: 1, 3
- LIMONENE AND PINENE DEGRADATION: 1, 4
- AMINO ACID DERIVATIVE: 1, 3
- CYSTEINE METABOLISM: 1, 1
- FATTY ACID OXIDATION: 1, 3

Biomass reaction biomass function of CHO non-producing cell line: 29.8303 atp c10h12n5o13p3 [cytosol] + 29.8303 h2o [cytosol] + 0.0954 DNA [nucleus] + 0.025686 glycogen, structure 2 (glycogenin-1,6-{7[1,4-glc], 4[1,4-glc]}) [cytosol] + 4.8676 Biomass Protein [cytosol] + rna (biomass) [cytosol] + 0.195325 Biomass Lipids [cytosol] => 29.8303 proton [cytosol] + 29.8303 phosphate [cytosol] + 29.8303 adp c10h12n5o10p2 [cytosol]